Benzoxazinoid biosynthesis in Francisella philomiragia subsp. philomiragia (strain ATCC 25017)
Subsystem of Path2Models BMID000000140959, a genome-scale metabolic model of Francisella philomiragia subsp. philomiragia (strain ATCC 25017). It holds 1 reaction and 1 gene.
The model assigns no subsystems; reactions are grouped by the KEGG pathway of their KEGG reaction, so a group may be only a fragment of its pathway. Arrows are two-way because the pipeline did not curate directions.

reaction | equation | compartment | EC | gene rule | PMID
(1S,2R)-1-C-(indol-3-yl)glycerol 3-phosphate D-glyceraldehyde-3-phosphate-lyase | indole + D-glyceraldehyde 3-phosphate <-> (1S,2R)-1-C-(indol-3-yl)glycerol 3-phosphate(2-) | intracellular | 4.1.2.8, 4.2.1.20 | Fphi_0866 | -